iNcer (maureencarey/paradigm), a genome-scale metabolic model of an organism or community that the file does not name: subsystems with one or two reactions
The model file names no subsystems; reactions are grouped by the subsystem or pathway that their identifiers have in BiGG, VMH, KEGG or MetaCyc, so a group may be only a fragment of its pathway.

1. Nucleoside-triphosphatase (ATP), EC 3.6.3.3, 3.6.3.38, 3.6.3.28, 3.6.3.21, 3.6.3.32, 3.6.3.34, 3.6.3.31, 3.6.3.20, 3.6.3.47, 3.6.3.41, 3.6.4.3, 3.6.4.7, 3.6.3.51, 3.6.4.1, 3.6.4.11, 3.6.3.6, 3.6.3.26, 3.6.3.7, 3.6.3.4, 3.6.3.49, 3.6.4.6, 3.6.4.9, 3.6.3.11, 3.6.1.3, 3.6.3.22, 3.6.3.5, 3.6.3.29, 3.6.3.18, 3.6.3.42, 3.6.3.17, 3.6.3.44, 3.6.3.19, 3.6.3.2, 3.6.3.25, 3.6.3.14, 3.6.4.8, 3.6.3.43, 3.6.3.30, 3.6.3.23, 3.6.3.8, 3.6.3.37, 3.6.3.15, 3.6.3.48, 3.6.3.36, 3.6.3.12, 3.6.4.4, 3.6.3.27, 3.6.3.24, 3.6.3.52, 3.6.3.1, 3.6.4.5, 3.6.3.54, 3.6.3.39, 3.6.1.8, 3.6.4.13, 3.6.3.10, 3.6.3.16, 3.6.1.15, 3.6.1.5, 3.6.4.2, 3.6.3.33, 3.6.3.50, 3.6.3.35, 3.6.4.12, 3.6.3.9, 3.6.3.40, 3.6.4.10, 3.6.3.53, 3.6.3.46
   ATP + H2O → ADP + H+ + Phosphate  (cytoplasm)
2. ATP maintenance requirement, EC 3.6.3.3, 3.6.3.38, 3.6.3.28, 3.6.3.21, 3.6.3.32, 3.6.3.34, 3.6.3.31, 3.6.3.20, 3.6.3.47, 3.6.3.41, 3.6.4.3, 3.6.4.7, 3.6.3.51, 3.6.4.1, 3.6.4.11, 3.6.3.6, 3.6.3.26, 3.6.3.7, 3.6.3.4, 3.6.3.49, 3.6.4.6, 3.6.4.9, 3.6.3.11, 3.6.1.3, 3.6.3.22, 3.6.3.5, 3.6.3.29, 3.6.3.18, 3.6.3.42, 3.6.3.17, 3.6.3.44, 3.6.3.19, 3.6.3.2, 3.6.3.25, 3.6.3.14, 3.6.4.8, 3.6.3.43, 3.6.3.30, 3.6.3.23, 3.6.3.8, 3.6.3.37, 3.6.3.15, 3.6.3.48, 3.6.3.36, 3.6.3.12, 3.6.4.4, 3.6.3.27, 3.6.3.24, 3.6.3.52, 3.6.3.1, 3.6.4.5, 3.6.3.54, 3.6.3.39, 3.6.1.8, 3.6.4.13, 3.6.3.10, 3.6.3.16, 3.6.1.15, 3.6.1.5, 3.6.4.2, 3.6.3.33, 3.6.3.50, 3.6.3.35, 3.6.4.12, 3.6.3.9, 3.6.3.40, 3.6.4.10, 3.6.3.53, 3.6.3.46
   ATP + H2O → ADP + H+ + Phosphate  (cytoplasm)
   Genes: NCER_101306 or NCER_101479 or NCER_101680 or NCER_101994 or NCER_102433 or NCER_102508
Subsystem: Biomass and maintenance functions

1. N acetylglucosamine 6 phosphate synthase, EC 2.3.1.4
   Acetyl-CoA + D-Glucosamine 6-phosphate → N-Acetyl-D-glucosamine 6-phosphate + CoA + H+  (cytoplasm)
2. Phosphoacetylglucosamine mutase, EC 5.4.2.3
   N-Acetyl-D-glucosamine 6-phosphate → N-Acetyl-D-glucosamine 1-phosphate  (cytoplasm)
Subsystem: Aminosugars metabolism

1. D arabinose 1 dehydrogenase  NADP, EC 1.1.1.117
   D Arabinose + NADP+ → D Arabinono 1 4 lactone + H+ + NADPH  (cytoplasm)
2. ARAB1D1, EC 1.1.1.117, 1.1.1.116
   D Arabinose + NAD+ → D Arabinono 1 4 lactone + H+ + NADH  (cytoplasm)
Subsystem: Arabinose Metabolism

1. Glycerol-3-phosphate cytidylyltransferase, EC 2.7.7.39
   CTP + Glycerol 3-phosphate + H+ → CDPglycerol + Diphosphate  (cytoplasm)
Subsystem: Teichoic acid biosynthesis

1. Pyruvate dehydrogenase (lipoamide), EC 1.2.4.1
   H+ + Lipoamide + Pyruvate → S-Acetyldihydrolipoamide + CO2  (cytoplasm)
Subsystem: Gluconeogenesis

1. L-arginine transport via ABC system, EC 3.6.3.21
   L-Arginine [extracellular] + ATP [cytoplasm] + H2O [cytoplasm] → ADP [cytoplasm] + L-Arginine [cytoplasm] + H+ [cytoplasm] + Phosphate [cytoplasm]
Subsystem: ATP-driven transport

1. GRTT2
   3-hydroxy-geranyl diphsophate + Isopentenyl diphosphate → 3-hydroxy-farnesyl diphosphate + Diphosphate  (cytoplasm)
2. FRTT2
   3-hydroxy-farnesyl diphosphate + Isopentenyl diphosphate → 3-hydroxy-geranylgeranyl diphosphate + Diphosphate  (cytoplasm)
Subsystem: Lipid & Cell Wall Metabolism

1. Cytochrome P-450 reductase, cytosol, EC 1.6.2.4
   Oxidized flavoprotein (cytochrome P-450) + H+ + NADPH → Reduced flavoprotein (cytochrome P-450) + NADP+  (cytoplasm)
2. 5-fluorouracil:NADP oxidoreductase, EC 1.3.1.2
   5-Fluorouracil + NADPH → 5,6-Dihydro-5-fluorouracil + NADP+  (cytoplasm)
   Genes: NCER_102321
Subsystem: Drug metabolism - other enzymes

1. Nitrate reductase (NADH), EC 1.7.1.1, 1.7.1.2
   H+ + NADH + Nitrate → H2O + NAD+ + Nitrite  (cytoplasm)
Subsystem: Nitrogen metabolism

1. 3-oxoadipyl-CoA thiolase, EC 2.3.1.16, 2.3.1.174
   CoA + 3-Oxoadipyl-CoA → Acetyl-CoA + Succinyl-CoA  (cytoplasm)
Subsystem: Benzoate degradation

1. Acetyl-CoA synthetase, EC 6.2.1.1
   Acetate + ATP + CoA → Acetyl-CoA + AMP + Diphosphate  (cytoplasm)
2. Pyruvate dehydrogenase (lipoamide), mitochondrial irreversible, EC 1.2.4.1
   2-(alpha-Hydroxyethyl)thiamine diphosphate + Lipoamide → S-Acetyldihydrolipoamide + Thiamine diphosphate  (cytoplasm)
Subsystem: Pyruvate metabolism

1. Glycine hydroxymethyltransferase, reversible, EC 2.1.2.1
   L-Serine + 5,6,7,8-Tetrahydrofolate ⇌ Glycine + H2O + 5,10-Methylenetetrahydrofolate  (cytoplasm)
2. Glycine C-acetyltransferase, EC 2.3.1.37, 2.3.1.29
   Acetyl-CoA + Glycine → L-2-Amino-3-oxobutanoate + CoA  (cytoplasm)
Subsystem: Glycine and Serine Metabolism

1. Superoxide dismutase, EC 1.15.1.1
   2 H+ + 2 Superoxide anion → Hydrogen peroxide + O2  (cytoplasm)
Subsystem: ROS Detoxification

1. Hydrogen peroxide reductase (thioredoxin), EC 1.11.1.16, 1.11.1.15
   Hydrogen peroxide + Reduced thioredoxin → 2 H2O + Oxidized thioredoxin  (cytoplasm)
Subsystem: Cofactor and Prosthetic Group Metabolism

1. Arabinose reductase, EC 1.1.1.2, 1.1.1.21
   L-Arabinose + H+ + NADPH → L Arabinitol + NADP+  (cytoplasm)
2. UDP-glucuronate glucuronohydrolase, EC 2.4.1.17
   H2O + UDP-D-glucuronate → D-Glucuronate + H+ + UDP  (cytoplasm)
   Genes: NCER_101845
Subsystem: Pentose and glucuronate interconversions

1. 2 5 diamino 6 ribitylamino 4 3H  pyrimidinone 5  phosphate deaminase
   2 5 diamino 6 ribitylamino 4 3H pyrimidinone 5 phosphate + H2O + H+ → 5-Amino-6-(5'-phosphoribitylamino)uracil + Ammonium  (cytoplasm)
Subsystem: Riboflavin metabolism

1. Farnesyltranstransferase, EC 2.5.1.29
   Farnesyl diphosphate + Isopentenyl diphosphate → Geranylgeranyl diphosphate + Diphosphate  (cytoplasm)
2. Hydroxymethylglutaryl CoA synthase, EC 2.3.3.10
   CoA + H+ + Hydroxymethylglutaryl CoA C27H39N7O20P3S → Acetoacetyl-CoA + Acetyl-CoA + H2O  (cytoplasm)
Subsystem: Cholesterol metabolism

1. Xylose reductase, EC 1.1.1.21, 1.1.1.307
   H+ + NADPH + D-Xylose → NADP+ + Xylitol  (cytoplasm)
Subsystem: Xylose Metabolism

1. Nucleoside-triphosphatase (UTP), EC 3.1.3.2, 3.6.1.5, 3.6.1.39, 3.6.1.15
   H2O + UTP → H+ + Phosphate + UDP  (cytoplasm)
Subsystem: Pyrimidine metabolism

1. L-glutamine:D-fructose-6-phosphate isomerase (deaminating), EC 2.6.1.16
   Beta-D-Fructose 6-phosphate + L-Glutamine → D-Glucosamine 6-phosphate + L-Glutamate  (cytoplasm)
Subsystem: Amino sugar and nucleotide sugar metabolism

1. Arabinose reductase, EC 1.1.1.2, 1.1.1.21
   L-Arabinose + H+ + NADPH → L Arabinitol + NADP+  (cytoplasm)
Subsystem: Carbohydrates and related molecules

1. Sulfite reductase  NADPH2, EC 1.8.1.2
   3 H2O + Hydrogen sulfide + 3 NADP+ → 4 H+ + 3 NADPH + Sulfite  (cytoplasm)
Subsystem: Phosphate and sulfur

1. Aldehyde dehydrogenase  2 methylbutanol  NADP, EC 1.1.1.2, 1.1.1.21
   2 methylbutyraldehyde + H+ + NADPH → 2 methyl 1 butanol + NADP+  (cytoplasm)
Subsystem: Complex Alcohol Metabolism

1. Glycylpeptide N tetradecanoyltransferase, EC 2.3.1.97
   Glycylpeptide + Tetradecanoyl-CoA (n-C14:0CoA) → CoA + N Tetradecanoylglycylpeptide  (cytoplasm)
Subsystem: Other Amino Acid Metabolism

1. Phospholipase B  phosphatidylcholine   yeast specific
   H2O + 0.005 Phosphatidylcholine yeast specific → 0.02 Decanoate (n-C10:0) + 0.06 Dodecanoate (n-C12:0) + 0.5 Sn-Glycero-3-phosphocholine + H+ + 0.27 Hexadecanoate (n-C16:0) + 0.17 Hexadecenoate (n-C16:1) + 0.05 Octadecanoate (n-C18:0) + 0.24 Octadecenoate (n-C18:1) + 0.09 Octadecadienoate n C182 + 0.1 Tetradecanoate (n-C14:0)  (cytoplasm)
Subsystem: Phospholipid Metabolism

1. Serine C palmitoyltransferase, EC 2.3.1.50
   H+ + Palmitoyl-CoA (n-C16:0CoA) + L-Serine → 3 Dehydrosphinganine + CO2 + CoA  (cytoplasm)
2. 3 Dehydrosphinganine reductase, EC 1.1.1.102
   3 Dehydrosphinganine + H+ + NADPH → NADP+ + Sphinganine  (cytoplasm)
   Genes: NCER_100987
Subsystem: Sphingolipid metabolism

1. HBZOPT6
   4-Hydroxybenzoate + All-trans-Octaprenyl diphosphate (5 repeating units) → 3 Hexaprenyl 4 hydroxybenzoate + Diphosphate  (cytoplasm)
2. OHPHM6n
   2-Octaprenyl-6-hydroxyphenol (5 repeating units) + S-Adenosyl-L-methionine → 2-Octaprenyl-6-methoxyphenol (5 repeating units) + S-Adenosyl-L-homocysteine + H+  (cytoplasm)
Subsystem: Quinone Biosynthesis

1. NTRARz
   Nitrate + Reduced thioredoxin → H2O + Nitrite + Oxidized thioredoxin  (cytoplasm)
Subsystem: Nitrite metabolism

1. Lipoteichoic acid synthesis  n24   unliked  D alanine substituted
   2400 D-Alanine + 2400 ATP + 2400 CDPglycerol + Diglucosyl 1 2 diacylglycerol + 2400 H2O → 2400 AMP + 2400 CMP + 4800 H+ + Lipoteichoic acid n24 linked D alanine substituted + 2400 Diphosphate  (cytoplasm)
Subsystem: Cell wall

1. Inorganic diphosphatase, EC 3.6.1.1
   H2O + Diphosphate → H+ + 2 Phosphate  (cytoplasm)
Subsystem: Anaplerotic Reactions

1. Pseudouridylate synthase
   2 H+ + Alpha-D-Ribose 5-phosphate + Uracil → H2O + Pseudouridine 5 phosphate C9H11N2O9P  (cytoplasm)
Subsystem: Translation

1. Glycerol-3-phosphate dehydrogenase (FAD), EC 1.1.5.3, 1.1.99.5
   FAD + Glycerol 3-phosphate → Dihydroxyacetone phosphate + FADH2  (cytoplasm)
Subsystem: Central Metabolism

1. Dolichyl-phosphate beta-D-mannosyltransferase
   Dolichol phosphate C15H27O4P + GDP-D-mannose → Dolichyl phosphate D mannose + GDP  (cytoplasm)
Subsystem: N-Glycan biosynthesis

1. Acetoin dehydrogenase
   R Acetoin + CoA + NAD+ → Acetaldehyde + Acetyl-CoA + H+ + NADH  (cytoplasm)
Subsystem: Alternate Carbon, Butanediol Metabolism

1. Isocitrate:NADP+ oxidoreductase (decarboxylating) Citrate cycle (TCA cycle) EC:1.1.1.42
   Isocitrate + NADP+ → Oxalatosuccinate(3-) + H+ + NADPH  (cytoplasm)
   Genes: NCER_100048 or NCER_101184 or NCER_101349
Subsystem: Citrate cycle (TCA cycle)

1. Phosphatidylinositol 3-phosphate 5-kinase, EC 2.7.1.150
   ATP + 1-phosphatidyl-1D-myo-inositol 3-phosphate(3-) → ADP + H+ + 1-phosphatidyl-1D-myo-inositol 3,5-bisphosphate(5-)  (cytoplasm)
   Genes: NCER_100077 or NCER_100327 or NCER_100404 or NCER_101144
2. Phosphatidylinositol-4,5-bisphosphate 5-phosphatase, EC 3.1.3.36
   H2O + Phosphatidylinositol 4,5-bisphosphate → 1-phosphatidyl-1D-myo-inositol 4-phosphate(3-) + Phosphate  (cytoplasm)
   Genes: NCER_102104
Subsystem: Inositol phosphate metabolism

1. UDPglucose:D-glucose-6-phosphate 1-alpha-D-glucosyltransferase, EC 2.4.1.15
   Alpha-D-glucose 6 phosphate + UDPglucose → H+ + Alpha,alpha'-Trehalose 6-phosphate + UDP  (cytoplasm)
   Genes: NCER_100278
2. Alpha,alpha-trehalase, EC 3.2.1.28
   H2O + Trehalose → 2 D-Glucose  (extracellular)
   Genes: NCER_102169 or NCER_102597 or NCER_102598
Subsystem: Starch and sucrose metabolism

1. Acyl Carrier Protein Synthase, EC 3.6.1.-
   CoA + H2O → 2 H+ + Pantetheine 4'-phosphate + Adenosine 3',5'-bisphosphate  (cytoplasm)
   Genes: NCER_100310 or NCER_100435 or NCER_101339 or NCER_101577 or NCER_101876
Subsystem: Vitamins and Cofactor Biosynthesis

1. Saccharopine dehydrogenase  NADP  L glutamate forming, EC 1.5.1.10, 1.5.1.9
   L 2 Aminoadipate 6 semialdehyde + L-Glutamate + H+ + NADPH → H2O + NADP+ + L Saccharopine  (cytoplasm)
   Genes: NCER_100412
Subsystem: Threonine and Lysine Metabolism

1. GTP 7,8-8,9-dihydrolase Folate biosynthesis EC:3.5.4.16
   2,5-Diaminopyrimidine nucleoside triphosphate + 4 H+ → 2,5-Diamino-6-(5-triphosphoryl-3,4-trihydroxy-2-oxopentyl)- amino-4-oxopyrimidine  (cytoplasm)
   Genes: NCER_100701
Subsystem: TETRAHYDROBIOPTERIN METABOLISM

1. Anthranilate phosphoribosyltransferase, EC 2.4.2.18
   Anthranilate + 5-Phospho-alpha-D-ribose 1-diphosphate → Diphosphate + N-(5-Phospho-D-ribosyl)anthranilate  (cytoplasm)
   Genes: NCER_101101
Subsystem: Tyrosine, Tryptophan, and Phenylalanine Metabolism

1. Phenylacetyl CoA thioesterase, EC 3.1.2.-, 3.1.2.23, 3.1.2.20
   H2O + Phenylacetyl-CoA → CoA + Phenylacetic acid  (cytoplasm)
   Genes: NCER_101389
Subsystem: Aromatic Acid Breakdown

1. 5'-nucleotidase, EC 3.1.3.5, 3.1.3.-
   H2O + Nicotinate D-ribonucleotide → Nicotinate D-ribonucleoside + Phosphate  (cytoplasm)
   Genes: NCER_101628
Subsystem: NAD Metabolism

1. ATP synthase (10 protons for three ATP)
   3 ADP [cytoplasm] + 10 H+ [extracellular] + 3 Phosphate [cytoplasm] → 3 ATP [cytoplasm] + 3 H2O [cytoplasm] + 7 H+ [cytoplasm]
Subsystem: Energy Metabolism

1. (FeFe)-hydrogenase, cytoplasm, EC 1.12.7.2, 1.12.99.-
   2 Reduced ferredoxin → 2 Oxidized ferredoxin + Hydrogen + 2 H+  (cytoplasm)
Subsystem: Pyruvate metabolism;Glyoxylate metabolism

1. Acetolactate synthase (step 1)
   H+ + Pyruvate + Thiamine diphosphate → 2-(alpha-Hydroxyethyl)thiamine diphosphate + CO2  (cytoplasm)
Subsystem: Glycolysis/Gluconeogensis/Butanoate metabolism

1. CDP-diacylglycerol synthase (18:1(9Z)/16:0)
   CTP + H+ + 1-(9Z)-octadecenoyl,2-hexadecanoyl-sn-glycerol 3-phosphate → CDP-1-(11Z)-octadecenoyl,2-hexadecanoyl-sn-glycerol + Diphosphate  (cytoplasm)
Subsystem: Phosphoglycerolipid metabolism

1. Tetrahydrofolate aminomethyltransferase, EC 2.1.2.10
   H2O + 5,10-Methenyltetrahydrofolate → 5-Formyltetrahydrofolate + H+  (cytoplasm)
2. Glycine Cleavage System, EC 1.4.4.2, 1.8.1.4, 2.1.2.10
   Glycine + NAD+ + 5,6,7,8-Tetrahydrofolate → CO2 + 5,10-Methylenetetrahydrofolate + NADH + Ammonium  (cytoplasm)
Subsystem: Folate Metabolism

1. Gamma glutamyltransferase, EC 3.4.19.13
   Reduced glutathione + H2O → Cys Gly + L-Glutamate  (extracellular)
Subsystem: Amino acids and related molecules

1. N-(5-Phospho-D-ribosyl)anthranilate:pyrophosphate phosphoribosyl-transferase, EC 2.4.2.18
   Anthranilate + 5-Phospho-alpha-D-ribose 1-diphosphate → H+ + Diphosphate + N-(5-Phospho-D-ribosyl)anthranilate  (cytoplasm)
   Genes: NCER_101101
Subsystem: Phenylalanine, tyrosine and tryptophan biosynthesis

1. Glucose-1-phosphate adenylyltransferase (chloroplast), EC 2.7.7.27
   ATP + D-Glucose 1-phosphate → ADPglucose + Diphosphate  (cytoplasm)
   Genes: NCER_100311 or NCER_100779
Subsystem: Starch metabolism

1. Heme O monooxygenase  mitochondrial
   Heme O C49H56FeN4O5 + NADH + O2 → H2O + Heme A C49H55FeN4O6 + NAD+  (cytoplasm)
Subsystem: Porphyrin and chlorophyll metabolism

1. Saccharopine dehydrogenase (NAD, L-glutamate forming), mitochondrial, EC 1.5.1.10, 1.5.1.9
   H2O + NADP+ + L Saccharopine → L 2 Aminoadipate 6 semialdehyde + L-Glutamate + H+ + NADPH  (cytoplasm)
   Genes: NCER_100412
Subsystem: Lysine metabolism

1. Geranyl pyrophosphate synthase, chloroplast, EC 2.5.1.1
   Dimethylallyl diphosphate + Isopentenyl diphosphate → Geranyl diphosphate + H+ + Diphosphate  (cytoplasm)
   Genes: NCER_100832 or NCER_101910
2. Farnesyl pyrophosphate synthase, chloroplast, EC 2.5.1.10
   Geranyl diphosphate + Isopentenyl diphosphate → Farnesyl diphosphate + H+ + Diphosphate  (cytoplasm)
Subsystem: Biosynthesis of steroids

1. Sedoheptulose 1,7-bisphosphate D-glyceraldehyde-3-phosphate-lyase, EC 4.1.2.13
   Dihydroxyacetone phosphate + D-Erythrose 4-phosphate → Sedoheptulose 1,7-bisphosphate  (cytoplasm)
Subsystem: Carbon fixation

1. Pyruvate dehydrogenase (lipoamide), chloroplast irreversible, EC 1.2.4.1
   2-(alpha-Hydroxyethyl)thiamine diphosphate + Lipoamide → S-Acetyldihydrolipoamide + Thiamine diphosphate  (cytoplasm)
Subsystem: Glycolysis / Gluconeogenesis;Alanine and aspartate metabolism

1. HCO3 equilibration reaction, EC 4.2.1.1
   CO2 + H2O → H+ + Bicarbonate  (cytoplasm)
Subsystem: Butanoate metabolism

1. Urease, EC 3.5.1.5
   H2O + 2 H+ + Urea CH4N2O → CO2 + 2 Ammonium  (cytoplasm)
Subsystem: UREA CYCLE

1. Pyridoxal oxidase, EC 1.4.3.5
   2 H2O + Ammonium + 0.5 O2 + Pyridoxal → 2 Hydrogen peroxide + Pyridoxamine  (cytoplasm)
Subsystem: Pyridoxine Metabolism

1. Glucan hydrolysis by beta-1,4- and beta-1,3 glucosidase
   Beta-1,3/1,4-glucan (Barley, n=1500, Glc beta1->3,4 Glc) + 249 H2O → 250 Beta-1,3/1,4-glucan (Barley, n=6, Glc beta1->3,4 Glc)  (extracellular)
2. Glucan hydrolysis by beta-1,4- and beta-1,3 glucosidase
   Beta-1,3/1,4-glucan (Barley, n=6, Glc beta1->3,4 Glc) + 5 H2O → 6 D-Glucose  (cytoplasm)
Subsystem: Glucan Metabolism

1. Arginase, EC 3.5.3.1
   L-Arginine + H2O → Ornithine + Urea CH4N2O  (cytoplasm)
Subsystem: Urea cycle/amino group metabolism

1. MDHy, EC 1.1.1.299, 1.1.1.82
   L-Malate + NADP+ → H+ + NADPH + Oxaloacetate  (cytoplasm)
Subsystem: Vitamins & Cofactor Biosynthesis

1. Sulfite oxidase, EC 1.8.3.1
   H2O + O2 + Sulfite → Hydrogen peroxide + H+ + Sulfate  (cytoplasm)
Subsystem: Sulfur metabolism

1. Pyruvate carboxylase, EC 6.4.1.1
   ATP + Bicarbonate + Pyruvate → ADP + H+ + Oxaloacetate + Phosphate  (cytoplasm)
Subsystem: TCA cycle

1. Fumarase, EC 4.2.1.2
   Fumarate + H2O → L-Malate  (cytoplasm)
Subsystem: Citric Acid Cycle

1. Pyridoxamine-pyruvic transaminase
   Pyridoxamine + Pyruvate → L-Alanine + Pyridoxal  (cytoplasm)
Subsystem: Vitamin B6 metabolism